iJN1463_naringenin_mod (SBGlab/introduccion_a_FLYCOP): Starch and sucrose metabolism
Organism: Pseudomonas putida KT2440
8 reactions and 6 genes.
The model file names no subsystems; reactions are grouped by the subsystem or pathway that their identifiers have in BiGG, VMH, KEGG or MetaCyc, so a group may be only a fragment of its pathway.

- 4 ADPglucose => 4 ADP + 4 H+ + Glycogen 4 units linear glucan in the cytosol. Glycogen synthase  ADPGlc   4 units, encoded by PP_4050.
- Glycogen 4 units linear glucan => Branching glycogen 4 units in the cytosol. 1 4 alpha glucan branching enzyme  glyg4n   bglyg4n, encoded by PP_4058.
- Branching glycogen 4 units + 4 Phosphate => 4 D-Glucose 1-phosphate in the cytosol. Glycogen phosphorylase  4 units, encoded by PP_5041.
- Branching glycogen 4 units => Glycogen 4 units linear glucan in the cytosol. Glycogen debranching enzyme  bglyg4n   glyg4n, encoded by PP_4055.
- Glycogen 4 units linear glucan + 4 Phosphate => 4 D-Glucose 1-phosphate in the cytosol. Glycogen phosphorylase  4 units, encoded by PP_5041.
- Branching glycogen 4 units + H2O => Maltotetraose in the cytosol. Isoamylase, encoded by PP_4055.
- ATP + Maltose => ADP + H+ + Alpha-maltose 1-phosphate in the cytosol. RXN-12960, encoded by PP_4059.
- 2 Alpha-maltose 1-phosphate => Glycogen 4 units linear glucan + 2 Phosphate in the cytosol. Maltosyltransferase  4 units specific, encoded by PP_4060.

Genes: PP_4058, PP_5041, PP_4050, PP_4055, PP_4059, PP_4060